# Naphthalene degradation - Psychrobacter sp. P2G3
KEGG pathway pspg00626
Organism: Psychrobacter sp. P2G3 (Prokaryotes > Bacteria > other Gammaproteobacteria > Psychrobacter)
Projected from a reference pathway through KEGG orthologs, so not all of it need apply to this organism.
Class: Metabolism > Xenobiotics biodegradation and metabolism

[Reactions]
  1-Hydroxymethylnaphthalene => 1-Naphthaldehyde. 1-Hydroxymethylnaphthalene + NAD+ <=> 1-Naphthaldehyde + NADH + H+ (R06917, EC 1.1.1.1). Catalysed by S-(hydroxymethyl)glutathione dehydrogenase / alcohol dehydrogenase: AK823_10210; alcohol dehydrogenase, propanol-preferring: AK823_09560.
  (2-Naphthyl)methanol => 2-Naphthaldehyde. (2-Naphthyl)methanol + NAD+ <=> 2-Naphthaldehyde + NADH + H+ (R06927, EC 1.1.1.1). Catalysed by S-(hydroxymethyl)glutathione dehydrogenase / alcohol dehydrogenase: AK823_10210; alcohol dehydrogenase, propanol-preferring: AK823_09560.
